A KEGG organism pathway
Organism: Varanus komodoensis (Komodo dragon) (Eukaryotes > Animals > Reptiles > Squamata)
The steps and any description are KEGG's general ones. This genome's genes are matched to them by orthology.

[Reactions]
* Sulfate => Adenylyl sulfate. ATP + Sulfate <=> Diphosphate + Adenylyl sulfate (R00529, EC 2.7.7.4). Catalysed by 3'-phosphoadenosine 5'-phosphosulfate synthase: PAPSS2 (123018464), PAPSS1 (123022982).
* Adenylyl sulfate => 3'-Phosphoadenylyl sulfate. ATP + Adenylyl sulfate <=> ADP + 3'-Phosphoadenylyl sulfate (R00509, EC 2.7.1.25). Catalysed by 3'-phosphoadenosine 5'-phosphosulfate synthase: PAPSS2, PAPSS1.

The pathway described above: Sulfur cycle - Varanus komodoensis (Komodo dragon)
KEGG pathway vko01320
Class: Pathway map
